One subsystem of bin_067 (David-Lee86/min-com-choc), a genome-scale metabolic model of an organism or community that the file does not name: 10 reactions and 1 gene.

1. RXN0-6485
   a polycistronic tRNA precursor + H2O -> a tRNA precursor with a 5' extension and a short 3' extension + a polycistronic tRNA precursor  (cytosol)

2. RXN0-6478
   a polycistronic tRNA precursor + H2O -> a tRNA precursor with a 5' extension and a long 3' trailer + a polycistronic tRNA precursor  (cytosol)

3. RXN0-6479
   a tRNA precursor with a 5' extension and a long 3' trailer + H2O -> a tRNA precursor with a 5' extension and a short 3' extension + a nucleoside 5'-monophosphate  (cytosol)

4. RXN0-6483
   a tRNA precursor with a 5' extension and a short 3' extension -> a tRNA precursor with a 5' extension + a ribonucleoside 5'-monophosphate  (cytosol)

5. RXN0-6480
   a tRNA precursor with a 5' extension + H2O -> an uncharged tRNA + a tRNA fragment  (cytosol)
   Genes: bin_067_contig3_83387_83749_-

6. RXN0-6481
   a tRNA precursor with a 5' extension and a short 3' extension + phosphate -> a tRNA precursor with a 5' extension + a ribonucleoside diphosphate  (cytosol)

7. RNase P
   a tRNA precursor with a 5' extension and a short 3' extension + H2O -> a tRNA precursor with a short 3' extension + a tRNA fragment  (cytosol)
   Genes: bin_067_contig3_83387_83749_-

8. RXN0-6482
   a tRNA precursor with a short 3' extension + phosphate -> an uncharged tRNA + a ribonucleoside diphosphate  (cytosol)

9. RXN0-6484
   a tRNA precursor with a short 3' extension -> an uncharged tRNA + a nucleoside 5'-monophosphate  (cytosol)

10. 5'-exoribonuclease (misleading)
   a tRNA precursor with a 5' extension and a long 3' trailer + H2O -> a tRNA precursor with a 5' extension + a ribonucleoside 5'-monophosphate  (cytosol)

Subsystem: tRNA processing